Murein Biosynthesis in an organism or community that the file does not name
Subsystem of Bacteroides_carvme_gapfilled_arul (Aruldoss-Immanuel/Community_model), a genome-scale metabolic model of an organism or community that the file does not name. It holds 11 reactions and 10 genes.
The model file names no subsystems; reactions are grouped by the subsystem or pathway that their identifiers have in BiGG, VMH, KEGG or MetaCyc, so a group may be only a fragment of its pathway.

1. Murein D,D-carboxypeptidase (murein5p3p) (periplasm) (MDDCP5pp), EC 3.4.16.4
   H2O + Two linked disacharide pentapeptide and tripeptide murein units (uncrosslinked, middle of chain) => D-Alanine + Two linked disacharide tetrapeptide and tripeptide murein units (uncrosslinked, middle of chain)  (periplasm)
   Genes: QMW84889_1 or QMW85595_1

2. Murein polymerizing transglycosylase (MPTG)
   2 Undecaprenyl-diphospho-N-acetylmuramoyl-(N-acetylglucosamine)-L-ala-D-glu-meso-2,6-diaminopimeloyl-D-ala-D-ala [cytosol] => 2 H+ [cytosol] + Two linked disacharide pentapeptide murein units (uncrosslinked, middle of chain) [periplasm] + 2 Undecaprenyl diphosphate [cytosol]
   Genes: QMW85837_1 or QMW85841_1 or QMW87228_1 or QMW87778_1 or (QMW85837_1 and QMW87228_1) or (QMW85837_1 and QMW87778_1) or (QMW85837_1 and QMW88200_1)

3. Murein crosslinking transpeptidase 1A:(A2pm->D-ala) (periplasm) (MCTP1App)
   Two linked disacharide pentapeptide murein units (uncrosslinked, middle of chain) => D-Alanine + Two disacharide linked murein units, pentapeptide crosslinked tetrapeptide (A2pm->D-ala) (middle of chain)  (periplasm)
   Genes: QMW86181_1 or QMW87778_1 or QMW89327_1

4. Murein D,D-carboxypeptidase (murein5px4p) (periplasm) (MDDCP1pp), EC 3.4.16.4
   H2O + Two disacharide linked murein units, pentapeptide crosslinked tetrapeptide (A2pm->D-ala) (middle of chain) => D-Alanine + Two disacharide linked murein units, tetrapeptide corsslinked tetrapeptide (A2pm->D-ala) (middle of chain)  (periplasm)
   Genes: QMW84889_1 or QMW85595_1

5. Murein crosslinking transpeptidase 1B:(A2pm->A2pm) (periplasm) (MCTP1Bpp)
   Two linked disacharide pentapeptide murein units (uncrosslinked, middle of chain) => D-Alanyl-D-alanine + Two disacharide linked murein units, pentapeptide corsslinked tripeptide (A2pm->A2pm) (middle of chain)  (periplasm)
   Genes: QMW86181_1 or QMW87778_1

6. Murein L,D-carboxypeptidase (murein5px3p) (periplasm) (MLDCP3App), EC 3.4.17.13
   H2O + Two disacharide linked murein units, pentapeptide corsslinked tripeptide (A2pm->A2pm) (middle of chain) => D-Alanyl-D-alanine + Two disacharide linked murein units, tripeptide crosslinked tripeptide (A2pm->A2pm) (middle of chain)  (periplasm)

7. Murein D,D-carboxypeptidase (murein5p5p) (periplasm) (MDDCP3pp), EC 3.4.16.4
   H2O + Two linked disacharide pentapeptide murein units (uncrosslinked, middle of chain) => D-Alanine + Two linked disacharide pentapeptide and tetrapeptide murein units (uncrosslinked, middle of chain)  (periplasm)
   Genes: QMW84889_1 or QMW85595_1

8. Murein D,D-carboxypeptidase (murein5p4p) (periplasm) (MDDCP4pp), EC 3.4.16.4
   H2O + Two linked disacharide pentapeptide and tetrapeptide murein units (uncrosslinked, middle of chain) => D-Alanine + Two linked disacharide tetrapeptide murein units (uncrosslinked, middle of chain)  (periplasm)
   Genes: QMW84889_1 or QMW85595_1

9. Murein polymerizing transglycosylase 2 (three linked units) (MPTG2)
   Two linked disacharide pentapeptide murein units (uncrosslinked, middle of chain) [periplasm] + Undecaprenyl-diphospho-N-acetylmuramoyl-(N-acetylglucosamine)-L-ala-D-glu-meso-2,6-diaminopimeloyl-D-ala-D-ala [cytosol] => H+ [cytosol] + Three linked disacharide pentapeptide murein units (uncrosslinked, middle of chain) [periplasm] + Undecaprenyl diphosphate [cytosol]
   Genes: QMW84947_1 or QMW85837_1 or QMW87228_1 or (QMW85837_1 and QMW87228_1) or (QMW85837_1 and QMW87778_1) or (QMW85837_1 and QMW88200_1)

10. Murein crosslinking transpeptidase 1A:(A2pm->D-ala) (periplasm) (MCTP2App)
   Three linked disacharide pentapeptide murein units (uncrosslinked, middle of chain) => 2 D-Alanine + Three disacharide linked murein units (pentapeptide crosslinked tetrapeptide (A2pm->D-ala) tetrapeptide corsslinked tetrapeptide (A2pm->D-ala)) (middle of chain)  (periplasm)
   Genes: QMW86181_1 or QMW87778_1 or QMW89327_1

11. Murein D,D-carboxypeptidase (murein5px4px4p) (periplasm) (MDDCP2pp), EC 3.4.16.4
   H2O + Three disacharide linked murein units (pentapeptide crosslinked tetrapeptide (A2pm->D-ala) tetrapeptide corsslinked tetrapeptide (A2pm->D-ala)) (middle of chain) => D-Alanine + Three disacharide linked murein units (tetrapeptide crosslinked tetrapeptide (A2pm->D-ala) & tetrapeptide corsslinked tetrapeptide (A2pm->D-ala)) (middle of chain)  (periplasm)
   Genes: QMW84889_1 or QMW85595_1

Genes: QMW86181_1, QMW87778_1, QMW89327_1, QMW84889_1, QMW85595_1, QMW85837_1, QMW85841_1, QMW87228_1, QMW88200_1, QMW84947_1